AGORA2 Enterococcus faecalis ATCC 35038: Pyrimidine catabolism
Organism: Enterococcus faecalis ATCC 35038
20 reactions and 23 genes.

1. ATP:2-deoxy-5-hydroxymethylcytidine-5-diphosphate phosphotransferase
   2-Deoxy-5-hydroxymethylcytidine-5-diphosphate + ATP ⇌ 2-Deoxy-5-hydroxymethylcytidine-5-triphosphate + ADP  (cytosol)
   Genes: WP_002381321.1

2. Cytosine Deaminase, EC 3.5.4.1
   cytosine + Water + proton → Ammonium + uracil  (cytosol)
   Genes: WMK_RS05550 or WMK_RS08215 or WMK_RS05495 or WMK_RS08210
   Rhea 20608; KEGG R00974; MetaNetX MNXR96927

3. Pyrimidine-Nucleoside Phosphorylase (Uracil), EC 2.4.2.2, 2.4.2.3
   hydrogenphosphate + Uridine ⇌ alpha-D-Ribose 1-phosphate + uracil  (cytosol)
   Genes: WMK_RS04570 or WP_002356165.1
   Rhea 24391; KEGG R01876; MetaNetX MNXR103377

4. pyrimidine nucleoside phosphorylase cytosine, EC 2.4.2.2
   cytosine + alpha-D-Ribose 1-phosphate ⇌ Cytidine + hydrogenphosphate  (cytosol)
   Genes: WMK_RS04570 or WP_002356165.1
   MetaNetX MNXR4547

5. Cytidine Deaminase, EC 3.5.4.5
   Cytidine + Water + proton → Ammonium + Uridine  (cytosol)
   Genes: (WP_002368569.1 or WMK_RS04580) or WMK_RS07720
   Rhea 16072; KEGG R01878; MetaNetX MNXR97039

6. dCMP deaminase irreversible
   dCMP + Water + proton → dUMP + Ammonium  (cytosol)
   Genes: WMK_RS14490

7. 5-Nucleotidase (dUMP), EC 3.1.3.5, 3.1.3.89
   dUMP + Water → Deoxyuridine + hydrogenphosphate  (cytosol)
   Genes: WMK_RS03985
   Rhea 29358; KEGG R02102; MetaNetX MNXR102028

8. dCTP aminohydrolase (dUMP-forming)
   dCTP + 2 Water → dUMP + Ammonium + Diphosphate  (cytosol)
   Genes: WP_002368569.1 or WMK_RS04580
   MetaNetX MNXR93919

9. NAD dependent dihydoorotic acid dehydrogenase
   (S)-dihydroorotate + Nicotinamide adenine dinucleotide → proton + Nicotinamide adenine dinucleotide - reduced + Orotate  (cytosol)
   Genes: 1169290.3.1519_11.peg or 1169290.3.1520_10.peg

10. Dihydropyrimidinase (5, 6-Dihydrouracil), EC 3.5.2.2
   5,6-dihydrouracil + Water → N-carbamoyl-beta-alaninate + proton  (cytosol)
   Genes: WMK_RS14880 or WP_002405134.1
   Rhea 16124; KEGG R02269; MetaNetX MNXR97432

11. DUTP Diphosphatase, EC 3.6.1.-, 3.6.1.23, 3.6.1.9
   dUTP + Water → dUMP + proton + Diphosphate  (cytosol)
   Genes: WMK_RS03895 or (WP_010817894.1 or WP_002356708.1 or WMK_RS08850 or WMK_RS14445)
   Rhea 10251; KEGG R02100; MetaNetX MNXR97822

12. 5-Methylcytosine aminohydrolase, EC 3.5.4.1
   5-Methylcytosine + Water + proton → Ammonium + Thymine  (cytosol)
   Genes: WMK_RS08210 or WMK_RS08215 or WMK_RS05495 or WMK_RS05550
   MetaNetX MNXR83288

13. 5, 6-Dihydrothymine:NAD+ Oxidoreductase, EC 1.3.1.1
   proton + Nicotinamide adenine dinucleotide - reduced + Thymine → 5,6-dihydrothymine + Nicotinamide adenine dinucleotide  (cytosol)
   Genes: WMK_RS10570 or WP_002357581.1
   KEGG R01414; MetaNetX MNXR105323

14. Dihydropyrimidinase (Dihydrothymine), EC 3.5.2.2
   5,6-dihydrothymine + Water → 3-Ureidoisobutyrate + proton  (cytosol)
   Genes: WP_002405134.1 or WMK_RS14880
   MetaNetX MNXR97433

15. 5-Nucleotidase (UMP), EC 3.1.3.5
   Water + UMP → hydrogenphosphate + Uridine  (cytosol)
   Genes: WMK_RS03985
   Rhea 29362; KEGG R00963; MetaNetX MNXR102032

16. 5-Nucleotidase (dCMP), EC 3.1.3.5, 3.1.3.89
   dCMP + Water → Deoxycytidine + hydrogenphosphate  (cytosol)
   Genes: WMK_RS03985
   Rhea 29366; KEGG R01664; MetaNetX MNXR102033

17. Deoxycytidine Deaminase, EC 3.5.4.5
   Deoxycytidine + Water + proton → Deoxyuridine + Ammonium  (cytosol)
   Genes: (WP_002368569.1 or WMK_RS04580) or WMK_RS07720
   Rhea 13436; KEGG R02485; MetaNetX MNXR97207

18. 5-Nucleotidase (CMP), EC 3.1.3.5, 3.1.3.91
   CMP + Water → Cytidine + hydrogenphosphate  (cytosol)
   Genes: WMK_RS03985
   Rhea 29370; KEGG R00511; MetaNetX MNXR102034

19. 5-Nucleotidase (dTMP), EC 3.1.3.35, 3.1.3.5, 3.1.3.89
   dTMP + Water → hydrogenphosphate + Thymidine  (cytosol)
   Genes: WMK_RS03985
   Rhea 11083; KEGG R01569; MetaNetX MNXR102035

20. 5, 6-Dihydrouracil:NAD+ Oxidoreductase, EC 1.3.1.1
   5,6-dihydrouracil + Nicotinamide adenine dinucleotide → proton + Nicotinamide adenine dinucleotide - reduced + uracil  (cytosol)
   Genes: WMK_RS10570 or WP_002357581.1
   MetaNetX MNXR5810